Alanine, aspartate and glutamate metabolism in Lactiplantibacillus plantarum 16
Subsystem of Lactobacillus plantarum 16 (Tjmoutinho/Lactobacillus), a genome-scale metabolic model of Lactiplantibacillus plantarum 16. It holds 14 reactions and 20 genes.
The model file names no subsystems; reactions are grouped by the subsystem or pathway that their identifiers have in BiGG, VMH, KEGG or MetaCyc, so a group may be only a fragment of its pathway.

1. Succinate-semialdehyde:NADP+ oxidoreductase, EC 1.2.1.16, 1.2.1.79
   H2O + NADP + 4-Oxobutanoate -> NADPH + Succinate + 2 H+  (cytosol)
   Genes: 1327988_._3_._peg_._2500

2. N-Acetyl-L-aspartate amidohydrolase, EC 3.5.1.15
   H2O + N-Acetyl-L-aspartate <-> Acetate + L-Aspartate  (cytosol)
   Genes: 1327988_._3_._peg_._2127

3. L-aspartate:L-glutamine amido-ligase (AMP-forming), EC 6.3.5.4
   H2O + ATP + L-Aspartate + L-Glutamine -> PPi + AMP + L-Glutamate + 2 H+ + L-Asparagine  (cytosol)
   Genes: 1327988_._3_._peg_._2495 or 1327988_._3_._peg_._816

4. L-Glutamate:ammonia ligase (ADP-forming), EC 6.3.1.2
   ATP + NH3 + L-Glutamate -> ADP + Phosphate + L-Glutamine + H+  (cytosol)
   Genes: 1327988_._3_._peg_._1243

5. L-Glutamate:NADP+ oxidoreductase (deaminating), EC 1.4.1.3, 1.4.1.4
   H2O + NADP + L-Glutamate <-> NADPH + NH3 + 2-Oxoglutarate + H+  (cytosol)
   Genes: 1327988_._3_._peg_._972

6. L-Aspartate:2-oxoglutarate aminotransferase, EC 2.6.1.1
   2-Oxoglutarate + L-Aspartate <-> L-Glutamate + Oxaloacetate  (cytosol)
   Genes: 1327988_._3_._peg_._1025 or 1327988_._3_._peg_._1116 or 1327988_._3_._peg_._1118 or 1327988_._3_._peg_._1386 or 1327988_._3_._peg_._2177 or 1327988_._3_._peg_._2178 or 1327988_._3_._peg_._715

7. L-glutamate 1-carboxy-lyase (4-aminobutanoate-forming), EC 4.1.1.15
   L-Glutamate + H+ -> CO2 + GABA  (cytosol)
   Genes: 1327988_._3_._peg_._2753

8. L-Asparagine amidohydrolase, EC 3.5.1.1, 3.5.1.38
   H2O + L-Asparagine -> NH3 + L-Aspartate  (cytosol)
   Genes: 1327988_._3_._peg_._2222

9. L-Aspartate:ammonia ligase (AMP-forming), EC 6.3.1.1, 6.3.5.4
   ATP + NH3 + L-Aspartate -> PPi + AMP + 2 H+ + L-Asparagine  (cytosol)
   Genes: 1327988_._3_._peg_._797

10. L-Citrulline:L-aspartate ligase (AMP-forming), EC 6.3.4.5
   ATP + L-Aspartate + Citrulline <-> PPi + AMP + 2 H+ + L-Argininosuccinate  (cytosol)
   Genes: 1327988_._3_._peg_._630

11. 2-(Nomega-L-arginino)succinate arginine-lyase (fumarate-forming), EC 4.3.2.1
   L-Argininosuccinate <-> L-Arginine + Fumarate  (cytosol)
   Genes: 1327988_._3_._peg_._631

12. L-Aspartate ammonia-lyase, EC 3.5.1.38, 4.3.1.1
   L-Aspartate <-> NH3 + Fumarate  (cytosol)
   Genes: 1327988_._3_._peg_._2299

13. Succinate-semialdehyde:NAD+ oxidoreductase, EC 1.2.1.16, 1.2.1.24
   H2O + NAD + 4-Oxobutanoate -> NADH + Succinate + 2 H+  (cytosol)
   Genes: 1327988_._3_._peg_._2500

14. Carbon-dioxide:ammonia ligase (ADP-forming,carbamate-phosphorylating), EC 6.3.4.16, 6.3.4.16-
   H2O + 2 ATP + CO2 + NH3 <-> 2 ADP + Phosphate + 3 H+ + Carbamoylphosphate  (cytosol)
   Genes: 1327988_._3_._peg_._441

Genes: 1327988_._3_._peg_._2500, 1327988_._3_._peg_._2495, 1327988_._3_._peg_._816, 1327988_._3_._peg_._631, 1327988_._3_._peg_._2127, 1327988_._3_._peg_._797, 1327988_._3_._peg_._1243, 1327988_._3_._peg_._441, 1327988_._3_._peg_._972, 1327988_._3_._peg_._1025, 1327988_._3_._peg_._1116, 1327988_._3_._peg_._1118, 1327988_._3_._peg_._1386, 1327988_._3_._peg_._2177, 1327988_._3_._peg_._2178, 1327988_._3_._peg_._715, 1327988_._3_._peg_._2753, 1327988_._3_._peg_._630, 1327988_._3_._peg_._2222, 1327988_._3_._peg_._2299